# Carbon metabolism - Bacillus thuringiensis HD-771
KEGG pathway bti01200
Organism: Bacillus thuringiensis HD-771 (Prokaryotes > Bacteria > Bacilli > Bacillus)
Genes are placed on KEGG's reference pathway by orthology. The organism may not use every step.
Class: Pathway map

Carbon metabolism is the most basic aspect of life. This map presents an overall view of central carbon metabolism, where the number of carbons is shown for each compound denoted by a circle, excluding a cofactor (CoA, CoM, THF, or THMPT) that is replaced by an asterisk. The map contains carbon utilization pathways of glycolysis (map00010), pentose phosphate pathway (map00030), and citrate cycle (map00020), and six known carbon fixation pathways (map00710 and map00720) as well as some pathways of methane metabolism (map00680). The six carbon fixation pathways are: (1) reductive pentose phosphate cycle (Calvin cycle) in plants and cyanobacteria that perform oxygenic photosynthesis, (2) reductive citrate cycle in photosynthetic green sulfur bacteria and some chemolithoautotrophs, (3) 3-hydroxypropionate bi-cycle in photosynthetic green nonsulfur bacteria, two variants of 4-hydroxybutyrate pathways in Crenarchaeota called (4) hydroxypropionate-hydroxybutyrate cycle and (5) dicarboxylate-hydroxybutyrate cycle, and (6) reductive acetyl-CoA pathway in methanogenic bacteria.

[Pentose phosphate pathway (Pentose phosphate cycle) (module M00004, complete in this genome)]
1) beta-D-Glucose 6-phosphate => D-Glucono-1,5-lactone 6-phosphate. beta-D-Glucose 6-phosphate + NADP+ <=> D-Glucono-1,5-lactone 6-phosphate + NADPH + H+ (R02736, EC 1.1.1.363, 1.1.1.49). Catalysed by glucose-6-phosphate 1-dehydrogenase: BTG_02605. Alternatively: beta-D-Glucose 6-phosphate + NAD+ <=> D-Glucono-1,5-lactone 6-phosphate + NADH + H+ (R10907, EC 1.1.1.363). Catalysed by glucose-6-phosphate 1-dehydrogenase: BTG_02605.
2) D-Glucono-1,5-lactone 6-phosphate => 6-Phospho-D-gluconate. D-Glucono-1,5-lactone 6-phosphate + H2O <=> 6-Phospho-D-gluconate (R02035, EC 3.1.1.31). Catalysed by 6-phosphogluconolactonase: BTG_02630.
3) 6-Phospho-D-gluconate => D-Ribulose 5-phosphate. 6-Phospho-D-gluconate + NADP+ <=> D-Ribulose 5-phosphate + CO2 + NADPH + H+ (R01528, EC 1.1.1.44). Catalysed by 6-phosphogluconate dehydrogenase: BTG_02615, BTG_08745. Alternatively: 6-Phospho-D-gluconate + NAD+ <=> D-Ribulose 5-phosphate + CO2 + NADH + H+ (R10221, EC 1.1.1.343). Catalysed by 6-phosphogluconate dehydrogenase: BTG_02615, BTG_08745.
4) D-Ribulose 5-phosphate <=> D-Xylulose 5-phosphate (R01529, EC 5.1.3.1). Catalysed by ribulose-phosphate 3-epimerase: BTG_30480.
5) From the product of step 3: D-Ribulose 5-phosphate <=> D-Ribose 5-phosphate. D-Ribose 5-phosphate <=> D-Ribulose 5-phosphate (R01056, EC 5.3.1.6). Catalysed by ribose 5-phosphate isomerase A: BTG_05420; ribose 5-phosphate isomerase B: BTG_21805.
6) D-Ribose 5-phosphate + D-Xylulose 5-phosphate <=> Sedoheptulose 7-phosphate + D-Glyceraldehyde 3-phosphate. Sedoheptulose 7-phosphate + D-Glyceraldehyde 3-phosphate <=> D-Ribose 5-phosphate + D-Xylulose 5-phosphate (R01641, EC 2.2.1.1). Catalysed by transketolase: BTG_00945, BTG_02610.
7) Sedoheptulose 7-phosphate + D-Glyceraldehyde 3-phosphate <=> D-Erythrose 4-phosphate + D-Fructose 6-phosphate (R08575, EC 2.2.1.2). Catalysed by transaldolase: BTG_02620, BTG_17810.
8) D-Erythrose 4-phosphate + D-Xylulose 5-phosphate <=> D-Fructose 6-phosphate + D-Glyceraldehyde 3-phosphate. D-Fructose 6-phosphate + D-Glyceraldehyde 3-phosphate <=> D-Erythrose 4-phosphate + D-Xylulose 5-phosphate (R01067, EC 2.2.1.1). Catalysed by transketolase: BTG_00945, BTG_02610.
9) D-Fructose 6-phosphate <=> alpha-D-Glucose 6-phosphate. alpha-D-Glucose 6-phosphate <=> D-Fructose 6-phosphate (R13199, EC 5.3.1.9). Catalysed by glucose-6-phosphate isomerase: pgi (BTG_24395).
10) alpha-D-Glucose 6-phosphate <=> beta-D-Glucose 6-phosphate (R02739, EC 5.3.1.9). Catalysed by glucose-6-phosphate isomerase: pgi.

[Glycolysis (Embden-Meyerhof pathway), glucose => pyruvate (module M00001, complete in this genome)]
1) alpha-D-Glucose => alpha-D-Glucose 6-phosphate. ATP + alpha-D-Glucose <=> ADP + alpha-D-Glucose 6-phosphate (R01786, EC 2.7.1.2). Catalysed by glucokinase: BTG_27815.
2) alpha-D-Glucose 6-phosphate <=> D-Fructose 6-phosphate. Reaction R13199 (pgi), as in step 9 of module M00004.
3) D-Fructose 6-phosphate => D-Fructose 1,6-bisphosphate. ATP + D-Fructose 6-phosphate <=> ADP + D-Fructose 1,6-bisphosphate (R00756, EC 2.7.1.11). Catalysed by 6-phosphofructokinase 1: BTG_25865.
4) D-Fructose 1,6-bisphosphate <=> Glycerone phosphate + D-Glyceraldehyde 3-phosphate (R01068, EC 4.1.2.13). Catalysed by fructose-bisphosphate aldolase, class II: BTG_21705.
5) Glycerone phosphate <=> D-Glyceraldehyde 3-phosphate. D-Glyceraldehyde 3-phosphate <=> Glycerone phosphate (R01015, EC 5.3.1.1). Catalysed by triosephosphate isomerase (TIM): tpiA (BTG_23050).
6) D-Glyceraldehyde 3-phosphate <=> 3-Phospho-D-glyceroyl phosphate. D-Glyceraldehyde 3-phosphate + Orthophosphate + NAD+ <=> 3-Phospho-D-glyceroyl phosphate + NADH + H+ (R01061, EC 1.2.1.12, 1.2.1.59). Catalysed by glyceraldehyde 3-phosphate dehydrogenase (phosphorylating): BTG_23040; glyceraldehyde-3-phosphate dehydrogenase (NAD(P)+) (phosphorylating): BTG_25950. Alternatively: D-Glyceraldehyde 3-phosphate + Orthophosphate + NADP+ <=> 3-Phospho-D-glyceroyl phosphate + NADPH + H+ (R01063, EC 1.2.1.59). Catalysed by glyceraldehyde-3-phosphate dehydrogenase (NAD(P)+) (phosphorylating): BTG_25950.
7) 3-Phospho-D-glyceroyl phosphate <=> 3-Phospho-D-glycerate. ATP + 3-Phospho-D-glycerate <=> ADP + 3-Phospho-D-glyceroyl phosphate (R01512, EC 2.7.2.3). Catalysed by phosphoglycerate kinase: pgk (BTG_23045).
8) 3-Phospho-D-glycerate <=> 2-Phospho-D-glycerate. 2-Phospho-D-glycerate <=> 3-Phospho-D-glycerate (R01518, EC 5.4.2.11, 5.4.2.12). Catalysed by 2,3-bisphosphoglycerate-dependent phosphoglycerate mutase: BTG_00655, gpmA (BTG_07815), BTG_09625, BTG_12255, BTG_23990; 2,3-bisphosphoglycerate-independent phosphoglycerate mutase: BTG_23055.
9) 2-Phospho-D-glycerate <=> Phosphoenolpyruvate. 2-Phospho-D-glycerate <=> Phosphoenolpyruvate + H2O (R00658, EC 4.2.1.11). Catalysed by enolase 1/2/3: eno (BTG_23060).
10) Phosphoenolpyruvate => Pyruvate. ATP + Pyruvate <=> ADP + Phosphoenolpyruvate (R00200, EC 2.7.1.40). Catalysed by pyruvate kinase: BTG_02855, BTG_25870.

[Citrate cycle (TCA cycle, Krebs cycle) (module M00009, complete in this genome)]
1) Acetyl-CoA + Oxaloacetate <=> Citrate. Citrate + CoA <=> Acetyl-CoA + H2O + Oxaloacetate (R00351, EC 2.3.3.1, 2.3.3.5). Catalysed by citrate synthase: BTG_08405, BTG_25890.
2) Citrate => Isocitrate. Citrate <=> cis-Aconitate + H2O (R01325, EC 4.2.1.3). Catalysed by aconitate hydratase: BTG_01280. Then: Isocitrate <=> cis-Aconitate + H2O (R01900, EC 4.2.1.3). Catalysed by aconitate hydratase: BTG_01280. Alternatively: Citrate <=> Isocitrate (R01324, EC 4.2.1.3). Catalysed by aconitate hydratase: BTG_01280.
3) Isocitrate => 2-Oxoglutarate. Isocitrate + NADP+ <=> Oxalosuccinate + NADPH + H+ (R01899, EC 1.1.1.42). Catalysed by isocitrate dehydrogenase: BTG_25895. Then: Oxalosuccinate <=> 2-Oxoglutarate + CO2 (R00268, EC 1.1.1.42). Catalysed by isocitrate dehydrogenase: BTG_25895. Alternatively: Isocitrate + NADP+ <=> 2-Oxoglutarate + CO2 + NADPH + H+ (R00267, EC 1.1.1.42). Catalysed by isocitrate dehydrogenase: BTG_25895.
4) 2-Oxoglutarate + Enzyme N6-(lipoyl)lysine => [Dihydrolipoyllysine-residue succinyltransferase] S-succinyldihydrolipoyllysine. 2-Oxoglutarate + Thiamin diphosphate <=> 3-Carboxy-1-hydroxypropyl-ThPP + CO2 (R00621, EC 1.2.4.2). Catalysed by 2-oxoglutarate dehydrogenase E1 component: sucA (BTG_14475). Then: 3-Carboxy-1-hydroxypropyl-ThPP + Enzyme N6-(lipoyl)lysine <=> [Dihydrolipoyllysine-residue succinyltransferase] S-succinyldihydrolipoyllysine + Thiamin diphosphate (R03316, EC 1.2.4.2). Catalysed by 2-oxoglutarate dehydrogenase E1 component: sucA. Alternatively: 2-Oxoglutarate + Enzyme N6-(lipoyl)lysine <=> [Dihydrolipoyllysine-residue succinyltransferase] S-succinyldihydrolipoyllysine + CO2 (R01700, EC 1.2.4.2). Catalysed by 2-oxoglutarate dehydrogenase E1 component: sucA.
5) [Dihydrolipoyllysine-residue succinyltransferase] S-succinyldihydrolipoyllysine => Succinyl-CoA + Enzyme N6-(dihydrolipoyl)lysine. Succinyl-CoA + Enzyme N6-(dihydrolipoyl)lysine <=> CoA + [Dihydrolipoyllysine-residue succinyltransferase] S-succinyldihydrolipoyllysine (R02570, EC 2.3.1.61). Catalysed by 2-oxoglutarate dehydrogenase E2 component (dihydrolipoamide succinyltransferase): BTG_14480.
6) Enzyme N6-(dihydrolipoyl)lysine => Enzyme N6-(lipoyl)lysine. Enzyme N6-(dihydrolipoyl)lysine + NAD+ <=> Enzyme N6-(lipoyl)lysine + NADH + H+ (R07618, EC 1.8.1.4). Catalysed by dihydrolipoyl dehydrogenase: acoL (BTG_05825), BTG_28585, BTG_29580.
* Alternative to steps 4-5: 2-Oxoglutarate <=> Succinyl-CoA. 2 Reduced ferredoxin + Succinyl-CoA + CO2 + 2 H+ <=> 2 Oxidized ferredoxin + 2-Oxoglutarate + CoA (R01197, EC 1.2.7.11, 1.2.7.3). Catalysed by 2-oxoglutarate/2-oxoacid ferredoxin oxidoreductase subunit alpha: BTG_00370; 2-oxoglutarate/2-oxoacid ferredoxin oxidoreductase subunit beta: BTG_00375.
7) Succinyl-CoA <=> Succinate. ATP + Succinate + CoA <=> ADP + Orthophosphate + Succinyl-CoA (R00405, EC 6.2.1.5). Catalysed by succinyl-CoA synthetase alpha subunit: BTG_00075; succinyl-CoA synthetase beta subunit: sucC (BTG_00070). Alternatively: Succinyl-CoA + Acetate <=> Acetyl-CoA + Succinate (R10343, EC 2.8.3.18). Catalysed by succinyl-CoA:acetate CoA-transferase: BTG_11470.
8) Succinate <=> Fumarate. Quinone + Succinate <=> Hydroquinone + Fumarate (R02164, EC 1.3.5.1). Catalysed by succinate dehydrogenase flavoprotein subunit: sdhA (BTG_26295); succinate dehydrogenase iron-sulfur subunit: sdhB (BTG_26300); succinate dehydrogenase cytochrome b subunit: BTG_26290.
9) Fumarate <=> (S)-Malate. (S)-Malate <=> Fumarate + H2O (R01082, EC 4.2.1.2). Catalysed by fumarate hydratase, class I: BTG_18745; fumarate hydratase, class II: fumC (BTG_12150).
10) (S)-Malate => Oxaloacetate. (S)-Malate + NAD+ <=> Oxaloacetate + NADH + H+ (R00342, EC 1.1.1.37). Catalysed by malate dehydrogenase: BTG_25900. Alternatively: (S)-Malate + Quinone <=> Oxaloacetate + Hydroquinone (R00361, EC 1.1.5.4). Catalysed by malate dehydrogenase (quinone): BTG_04540.

[Methylcitrate cycle (module M00982, complete in this genome)]
1) Oxaloacetate + Propanoyl-CoA <=> 2-Methylcitrate. 2-Methylcitrate + CoA <=> Propanoyl-CoA + Oxaloacetate + H2O (R00931, EC 2.3.3.5). Catalysed by 2-methylcitrate synthase: BTG_25890.
2) 2-Methylcitrate => 2-Methyl-trans-aconitate. Reaction R11263. No gene is listed for this step.
3) 2-Methyl-trans-aconitate => (Z)-But-2-ene-1,2,3-tricarboxylate. Reaction R11264. No gene is listed for this step.
* Alternative to steps 2-3: 2-Methylcitrate => (Z)-But-2-ene-1,2,3-tricarboxylate. 2-Methylcitrate <=> (Z)-But-2-ene-1,2,3-tricarboxylate + H2O (R04424, EC 4.2.1.79). Catalysed by 2-methylcitrate dehydratase: prpD (BTG_08400).
4) (Z)-But-2-ene-1,2,3-tricarboxylate <=> (2S,3R)-3-Hydroxybutane-1,2,3-tricarboxylate. (2S,3R)-3-Hydroxybutane-1,2,3-tricarboxylate <=> (Z)-But-2-ene-1,2,3-tricarboxylate + H2O (R04425, EC 4.2.1.99). Catalysed by aconitate hydratase A / 2-methylisocitrate dehydratase: BTG_01280.
5) (2S,3R)-3-Hydroxybutane-1,2,3-tricarboxylate <=> Succinate. (2S,3R)-3-Hydroxybutane-1,2,3-tricarboxylate <=> Pyruvate + Succinate (R00409, EC 4.1.3.30). Catalysed by isocitrate/methylisocitrate lyase: BTG_15380; methylisocitrate lyase: BTG_08395.
6) Succinate <=> Fumarate. Reaction R02164 (sdhA, sdhB, BTG_26290), as in step 8 of module M00009.
7) Fumarate <=> (S)-Malate. Reaction R01082 (BTG_18745, fumC), as in step 9 of module M00009.
8) (S)-Malate => Oxaloacetate. Reaction R00342 (BTG_25900), as in step 10 of module M00009. Alternatively: Reaction R00361 (BTG_04540), as in step 10 of module M00009.

[Glyoxylate cycle (module M00012, complete in this genome)]
1) Acetyl-CoA + Oxaloacetate <=> Citrate. Reaction R00351 (BTG_08405, BTG_25890), as in step 1 of module M00009.
2) Citrate => cis-Aconitate. Reaction R01325 (BTG_01280), as in step 2 of module M00009.
3) cis-Aconitate => Isocitrate. Reaction R01900 (BTG_01280), as in step 2 of module M00009.
4) Isocitrate => Glyoxylate. Isocitrate <=> Succinate + Glyoxylate (R00479, EC 4.1.3.1). Catalysed by isocitrate/methylisocitrate lyase: BTG_15380.
5) Acetyl-CoA + Glyoxylate <=> (S)-Malate. (S)-Malate + CoA <=> Acetyl-CoA + H2O + Glyoxylate (R00472, EC 2.3.3.9). Catalysed by malate synthase: BTG_15385.
6) (S)-Malate <=> Oxaloacetate. Reaction R00342 (BTG_25900), as in step 10 of module M00009.

[Glycine cleavage system (module M00621, complete in this genome)]
1) Glycine + Lipoylprotein <=> [Protein]-S8-aminomethyldihydrolipoyllysine + CO2 (R03425, EC 1.4.4.2). Catalysed by glycine cleavage system P protein (glycine dehydrogenase) subunit 1: BTG_28265; glycine cleavage system P protein (glycine dehydrogenase) subunit 2: BTG_28270.
2) [Protein]-S8-aminomethyldihydrolipoyllysine + Tetrahydrofolate <=> Dihydrolipoylprotein + 5,10-Methylenetetrahydrofolate + Ammonia (R04125, EC 2.1.2.10). Catalysed by glycine cleavage system T protein (aminomethyltransferase): gcvT (BTG_28260).
3) Dihydrolipoylprotein => Lipoylprotein. Dihydrolipoylprotein + NAD+ <=> Lipoylprotein + NADH + H+ (R03815, EC 1.8.1.4). Catalysed by dihydrolipoyl dehydrogenase: acoL, BTG_28585, BTG_29580.
4) From the substrate of step 2: Glycine + Tetrahydrofolate => Ammonia + 5,10-Methylenetetrahydrofolate. Glycine + Tetrahydrofolate + NAD+ <=> 5,10-Methylenetetrahydrofolate + Ammonia + CO2 + NADH + H+ (R01221, EC 1.4.1.27). Catalysed by glycine cleavage system P protein (glycine dehydrogenase) subunit 1: BTG_28265; glycine cleavage system P protein (glycine dehydrogenase) subunit 2: BTG_28270; dihydrolipoyl dehydrogenase: acoL, BTG_28585, BTG_29580; glycine cleavage system T protein (aminomethyltransferase): gcvT; glycine cleavage system H protein: BTG_23625.

[Cysteine biosynthesis, serine => cysteine (module M00021, complete in this genome)]
1) L-Serine => O-Acetyl-L-serine. L-Serine + Acetyl-CoA <=> O-Acetyl-L-serine + CoA (R00586, EC 2.3.1.30). Catalysed by serine O-acetyltransferase: BTG_20465.
2) O-Acetyl-L-serine + Hydrogen sulfide => L-Cysteine. O-Acetyl-L-serine + Hydrogen sulfide <=> L-Cysteine + Acetate (R00897, EC 2.5.1.47). Catalysed by cysteine synthase: BTG_04710, BTG_11615, BTG_20565.

[Phosphate acetyltransferase-acetate kinase pathway, acetyl-CoA => acetate (module M00579, complete in this genome)]
1) Acetyl-CoA <=> Acetyl phosphate. Acetyl-CoA + Orthophosphate <=> CoA + Acetyl phosphate (R00230, EC 2.3.1.8). Catalysed by phosphate acetyltransferase: eutD (BTG_21450).
2) Acetyl phosphate <=> Acetate. ATP + Acetate <=> ADP + Acetyl phosphate (R00315, EC 2.7.2.1). Catalysed by acetate kinase: BTG_25675.

[Reductive pentose phosphate cycle (Calvin cycle) (module M00165, partly present)]
1) CO2 + D-Ribulose 1,5-bisphosphate => 3-Phospho-D-glycerate. Reaction R00024. No gene is listed for this step.
2) 3-Phospho-D-glycerate <=> 3-Phospho-D-glyceroyl phosphate. Reaction R01512 (pgk), as in step 7 of module M00001.
3) 3-Phospho-D-glyceroyl phosphate <=> D-Glyceraldehyde 3-phosphate. Reaction R01061 (BTG_23040, BTG_25950), as in step 6 of module M00001. Alternatively: Reaction R01063 (BTG_25950), as in step 6 of module M00001.
4) D-Glyceraldehyde 3-phosphate <=> Glycerone phosphate. Reaction R01015 (tpiA), as in step 5 of module M00001.
5) D-Glyceraldehyde 3-phosphate + Glycerone phosphate <=> D-Fructose 1,6-bisphosphate. Reaction R01068 (BTG_21705), as in step 4 of module M00001.
6) D-Fructose 1,6-bisphosphate => D-Fructose 6-phosphate. D-Fructose 1,6-bisphosphate + H2O <=> D-Fructose 6-phosphate + Orthophosphate (R00762, EC 3.1.3.11). Catalysed by fructose-1,6-bisphosphatase II: glpX (BTG_21720), BTG_24030.
7) D-Fructose 6-phosphate + D-Glyceraldehyde 3-phosphate <=> D-Erythrose 4-phosphate + D-Xylulose 5-phosphate. Reaction R01067 (BTG_00945, BTG_02610), as in step 8 of module M00004.
8) D-Erythrose 4-phosphate + Glycerone phosphate => Sedoheptulose 1,7-bisphosphate. Sedoheptulose 1,7-bisphosphate <=> Glycerone phosphate + D-Erythrose 4-phosphate (R01829, EC 4.1.2.13). Catalysed by fructose-bisphosphate aldolase, class II: BTG_21705.
9) From the product of step 7: D-Erythrose 4-phosphate + D-Fructose 6-phosphate <=> Sedoheptulose 7-phosphate + D-Glyceraldehyde 3-phosphate. Reaction R08575 (BTG_02620, BTG_17810), as in step 7 of module M00004.
10) From the product of step 8: Sedoheptulose 1,7-bisphosphate => Sedoheptulose 7-phosphate. Reaction R01845. No gene is listed for this step.
11) Sedoheptulose 7-phosphate + D-Glyceraldehyde 3-phosphate <=> D-Ribose 5-phosphate + D-Xylulose 5-phosphate. Reaction R01641 (BTG_00945, BTG_02610), as in step 6 of module M00004.
12) D-Ribose 5-phosphate <=> D-Ribulose 5-phosphate. Reaction R01056 (BTG_05420, BTG_21805), as in step 5 of module M00004.
13) From the product of step 11: D-Xylulose 5-phosphate <=> D-Ribulose 5-phosphate. Reaction R01529 (BTG_30480), as in step 4 of module M00004.
14) D-Ribulose 5-phosphate => D-Ribulose 1,5-bisphosphate. Reaction R01523. No gene is listed for this step.

[Reductive citrate cycle (Arnon-Buchanan cycle) (module M00173, partly present)]
1) Acetyl-CoA <=> Pyruvate. 2 Reduced ferredoxin + Acetyl-CoA + CO2 + 2 H+ <=> 2 Oxidized ferredoxin + Pyruvate + CoA (R01196, EC 1.2.7.11). Catalysed by 2-oxoglutarate/2-oxoacid ferredoxin oxidoreductase subunit alpha: BTG_00370; 2-oxoglutarate/2-oxoacid ferredoxin oxidoreductase subunit beta: BTG_00375.
2) Pyruvate => Phosphoenolpyruvate. Reaction R00199 or R00206. No gene is listed for this step.
3) Phosphoenolpyruvate => Oxaloacetate. Reaction R00345. No gene is listed for this step.
* Alternative to steps 2-3: Pyruvate => Oxaloacetate. ATP + Pyruvate + HCO3- <=> ADP + Orthophosphate + Oxaloacetate (R00344, EC 6.4.1.1). Catalysed by pyruvate carboxylase: BTG_29695.
4) Oxaloacetate <=> (S)-Malate. Reaction R00342 (BTG_25900), as in step 10 of module M00009.
5) (S)-Malate <=> Fumarate. Reaction R01082 (BTG_18745, fumC), as in step 9 of module M00009.
6) Fumarate <=> Succinate. Reaction R02164 (sdhA, sdhB, BTG_26290), as in step 8 of module M00009.
7) Succinate <=> Succinyl-CoA. Reaction R00405 (BTG_00075, sucC), as in step 7 of module M00009.
8) Succinyl-CoA <=> 2-Oxoglutarate. Reaction R01197 (BTG_00370, BTG_00375), as in the alternative to steps 4-5 of module M00009.
9) 2-Oxoglutarate <=> Isocitrate. Reaction R00267 (BTG_25895), as in step 3 of module M00009.
10) Isocitrate => cis-Aconitate. Reaction R01900 (BTG_01280), as in step 2 of module M00009.
11) cis-Aconitate => Citrate. Reaction R01325 (BTG_01280), as in step 2 of module M00009.
12) Citrate => (3S)-Citryl-CoA. Reaction R01322. No gene is listed for this step.
13) (3S)-Citryl-CoA => Oxaloacetate + Acetyl-CoA. Reaction R00354. No gene is listed for this step.

[Serine biosynthesis, glycerate-3P => serine (module M00020, partly present)]
1) 3-Phospho-D-glycerate => 3-Phosphonooxypyruvate. 3-Phospho-D-glycerate + NAD+ <=> 3-Phosphonooxypyruvate + NADH + H+ (R01513, EC 1.1.1.95). Catalysed by D-3-phosphoglycerate dehydrogenase / 2-oxoglutarate reductase: BTG_03190.
2) 3-Phosphonooxypyruvate => O-Phospho-L-serine. O-Phospho-L-serine + 2-Oxoglutarate <=> 3-Phosphonooxypyruvate + L-Glutamate (R04173, EC 2.6.1.52). Catalysed by phosphoserine aminotransferase: BTG_03185.
3) O-Phospho-L-serine => L-Serine. Reaction R00582. No gene is listed for this step.

[Further reactions]
* Acetyl-CoA => Malonyl-CoA. ATP + Acetyl-CoA + HCO3- <=> ADP + Orthophosphate + Malonyl-CoA (R00742, EC 6.4.1.2). Catalysed by acetyl-CoA carboxylase, biotin carboxylase subunit: BTG_07015, BTG_28475; acetyl-CoA carboxylase carboxyl transferase subunit alpha: BTG_25860; acetyl-CoA carboxylase carboxyl transferase subunit beta: BTG_25855; acetyl-CoA carboxylase biotin carboxyl carrier protein: BTG_07010, BTG_28470.
* (S)-Methylmalonyl-CoA => (R)-Methylmalonyl-CoA. (R)-Methylmalonyl-CoA <=> (S)-Methylmalonyl-CoA (R02765, EC 5.1.99.1). Catalysed by methylmalonyl-CoA/ethylmalonyl-CoA epimerase: BTG_10825.
* Crotonoyl-CoA <=> (S)-3-Hydroxybutanoyl-CoA. (S)-3-Hydroxybutanoyl-CoA <=> Crotonoyl-CoA + H2O (R03026, EC 4.2.1.150). Catalysed by short-chain-enoyl-CoA hydratase: BTG_07000.
* (S)-3-Hydroxybutanoyl-CoA <=> Acetoacetyl-CoA. (S)-3-Hydroxybutanoyl-CoA + NAD+ <=> Acetoacetyl-CoA + NADH + H+ (R01975, EC 1.1.1.35). Catalysed by 3-hydroxyacyl-CoA dehydrogenase: BTG_23570.
* Acetoacetyl-CoA <=> Acetyl-CoA. 2 Acetyl-CoA <=> CoA + Acetoacetyl-CoA (R00238, EC 2.3.1.9). Catalysed by acetyl-CoA C-acetyltransferase: BTG_01225, BTG_21655, BTG_29305.
* Acetoacetyl-CoA <=> (R)-3-Hydroxybutanoyl-CoA. (R)-3-Hydroxybutanoyl-CoA + NADP+ <=> Acetoacetyl-CoA + NADPH + H+ (R01977, EC 1.1.1.36). Catalysed by acetoacetyl-CoA reductase: BTG_14160.
* (R)-3-Hydroxybutanoyl-CoA <=> Crotonoyl-CoA. (R)-3-Hydroxybutanoyl-CoA <=> Crotonoyl-CoA + H2O (R03027, EC 4.2.1.55). Catalysed by 3-hydroxybutyryl-CoA dehydratase: BTG_14180.
* (2S)-Ethylmalonyl-CoA <=> (2R)-Ethylmalonyl-CoA (R09979, EC 5.1.99.1). Catalysed by methylmalonyl-CoA/ethylmalonyl-CoA epimerase: BTG_10825.
* Hydrogen peroxide => Oxygen. 2 Hydrogen peroxide <=> Oxygen + 2 H2O (R00009, EC 1.11.1.6). Catalysed by catalase: BTG_04300, BTG_14975, BTG_17000.
* Glycine => L-Serine. 5,10-Methylenetetrahydrofolate + Glycine + H2O <=> Tetrahydrofolate + L-Serine (R00945, EC 2.1.2.1). Catalysed by glycine hydroxymethyltransferase: glyA (BTG_21815).
* (S)-Malate <=> Pyruvate. (S)-Malate + NAD+ <=> Pyruvate + CO2 + NADH + H+ (R00214, EC 1.1.1.38). Catalysed by malate dehydrogenase (oxaloacetate-decarboxylating): BTG_11730, BTG_18265, BTG_25845.
* Acetate => Acetyl-CoA. ATP + Acetate + CoA <=> AMP + Diphosphate + Acetyl-CoA (R00235, EC 6.2.1.1). Catalysed by acetyl-CoA synthetase: BTG_06990, BTG_25550, BTG_25635.
* Formate + Tetrahydrofolate => 10-Formyltetrahydrofolate. Tetrahydrofolate + Formate + ATP <=> ADP + Orthophosphate + 10-Formyltetrahydrofolate (R00943, EC 6.3.4.3). Catalysed by formate--tetrahydrofolate ligase: BTG_09380.
* 10-Formyltetrahydrofolate => 5,10-Methenyltetrahydrofolate. 5,10-Methenyltetrahydrofolate + H2O <=> 10-Formyltetrahydrofolate + H+ (R01655, EC 3.5.4.9). Catalysed by methylenetetrahydrofolate dehydrogenase (NADP+) / methenyltetrahydrofolate cyclohydrolase: BTG_28490.
* 5,10-Methenyltetrahydrofolate => 5,10-Methylenetetrahydrofolate. 5,10-Methylenetetrahydrofolate + NADP+ <=> 5,10-Methenyltetrahydrofolate + NADPH (R01220, EC 1.5.1.5). Catalysed by methylenetetrahydrofolate dehydrogenase (NADP+) / methenyltetrahydrofolate cyclohydrolase: BTG_28490.
* Propanoyl-CoA => Propenoyl-CoA. Electron-transferring flavoprotein + Propanoyl-CoA <=> Reduced electron-transferring flavoprotein + Propenoyl-CoA (R04432, EC 1.3.8.1). Catalysed by butyryl-CoA dehydrogenase: BTG_21675.
* 3-Oxopropanoate => Acetyl-CoA. 3-Oxopropanoate + CoA + NAD+ <=> Acetyl-CoA + CO2 + NADH + H+ (R00705, EC 1.2.1.18, 1.2.1.27). Catalysed by malonate-semialdehyde dehydrogenase (acetylating) / methylmalonate-semialdehyde dehydrogenase: BTG_08375.
* 3-Oxopropanoate => Acetyl-CoA. 3-Oxopropanoate + CoA + NADP+ <=> Acetyl-CoA + CO2 + NADPH + H+ (R00706, EC 1.2.1.18). Catalysed by malonate-semialdehyde dehydrogenase (acetylating) / methylmalonate-semialdehyde dehydrogenase: BTG_08375.
* 2-Dehydro-3-deoxy-D-gluconate => 2-Dehydro-3-deoxy-6-phospho-D-gluconate. ATP + 2-Dehydro-3-deoxy-D-gluconate <=> ADP + 2-Dehydro-3-deoxy-6-phospho-D-gluconate (R01541, EC 2.7.1.45). Catalysed by 2-dehydro-3-deoxygluconokinase: BTG_24575.
* Glycerone => Glycerone phosphate. ATP + Glycerone <=> ADP + Glycerone phosphate (R01011, EC 2.7.1.29). Catalysed by triose/dihydroxyacetone kinase / FAD-AMP lyase (cyclizing): BTG_16090.
* Oxaloacetate => Phosphoenolpyruvate. ATP + Oxaloacetate <=> ADP + Phosphoenolpyruvate + CO2 (R00341, EC 4.1.1.49). Catalysed by phosphoenolpyruvate carboxykinase (ATP): BTG_25040.
* D-Ribose 5-phosphate <=> 5-Phospho-alpha-D-ribose 1-diphosphate. ATP + D-Ribose 5-phosphate <=> AMP + 5-Phospho-alpha-D-ribose 1-diphosphate (R01049, EC 2.7.6.1). Catalysed by ribose-phosphate pyrophosphokinase: BTG_20655.
* Pyruvate => Acetyl-CoA. Pyruvate + CoA + NAD+ <=> Acetyl-CoA + CO2 + NADH + H+ (R00209, EC 1.2.1.104). Catalysed by pyruvate dehydrogenase E1 component subunit alpha: BTG_29565; pyruvate dehydrogenase E1 component subunit beta: BTG_29570; dihydrolipoyl dehydrogenase: acoL, BTG_28585, BTG_29580; pyruvate dehydrogenase E2 component (dihydrolipoyllysine-residue acetyltransferase): BTG_05505, BTG_29575.
* Butanoyl-CoA => Crotonoyl-CoA. Butanoyl-CoA + FAD <=> FADH2 + Crotonoyl-CoA (R01175, EC 1.3.8.1). Catalysed by butyryl-CoA dehydrogenase: BTG_21675.
* (S)-3-Hydroxybutanoyl-CoA <=> Acetoacetyl-CoA. (S)-3-Hydroxybutanoyl-CoA + NADP+ <=> Acetoacetyl-CoA + NADPH + H+ (R01976, EC 1.1.1.157). Catalysed by 3-hydroxybutyryl-CoA dehydrogenase: BTG_21660.
* D-Glyceraldehyde 3-phosphate => 3-Phospho-D-glycerate. D-Glyceraldehyde 3-phosphate + NADP+ + H2O <=> 3-Phospho-D-glycerate + NADPH + H+ (R01058, EC 1.2.1.9). Catalysed by glyceraldehyde-3-phosphate dehydrogenase (NADP+): BTG_16985.
* 2-Oxoglutarate => Succinyl-CoA. 2-Oxoglutarate + CoA + NAD+ <=> Succinyl-CoA + CO2 + NADH + H+ (R08549, EC 1.2.1.105). Catalysed by 2-oxoglutarate dehydrogenase E1 component: sucA; dihydrolipoyl dehydrogenase: acoL, BTG_28585, BTG_29580; 2-oxoglutarate dehydrogenase E2 component (dihydrolipoamide succinyltransferase): BTG_14480.
* alpha-D-Glucose 6-phosphate <=> beta-D-Fructose 6-phosphate (R02740, EC 5.3.1.9). Catalysed by glucose-6-phosphate isomerase: pgi.
* L-Serine => Ammonia + Pyruvate. L-Serine <=> Pyruvate + Ammonia (R00220, EC 4.3.1.17, 4.3.1.19). Catalysed by L-serine dehydratase: BTG_07445, BTG_07450, BTG_28715, BTG_28720; threonine dehydratase: BTG_07880, BTG_11520.
* Ammonia => Carbamoyl phosphate. ATP + Ammonia + HCO3- <=> ADP + Carbamoyl phosphate + H2O (R00150, EC 2.7.2.2). Catalysed by carbamate kinase: BTG_19050.
* Formate => CO2. Formate + NAD+ <=> H+ + CO2 + NADH (R00519, EC 1.17.1.9). Catalysed by formate dehydrogenase major subunit: BTG_01515, BTG_18205.
* D-Gluconic acid => 6-Phospho-D-gluconate. ATP + D-Gluconic acid <=> ADP + 6-Phospho-D-gluconate (R01737, EC 2.7.1.12). Catalysed by gluconokinase: BTG_02625, BTG_08755.
* Formaldehyde => Formate. S-(Hydroxymethyl)glutathione + NAD+ <=> S-Formylglutathione + NADH + H+ (R06983, EC 1.1.1.284). Catalysed by S-(hydroxymethyl)glutathione dehydrogenase / alcohol dehydrogenase: BTG_03760.
* Formamide => Formate + Ammonia. Formamide + H2O <=> Formate + Ammonia (R00524, EC 3.5.1.49). Catalysed by formamidase: amiF (BTG_29735).
* Links beta-D-Glucose and D-Glucono-1,5-lactone. beta-D-Glucose + NAD+ <=> D-Glucono-1,5-lactone + NADH + H+ (R01520, EC 1.1.1.47). Catalysed by glucose 1-dehydrogenase: BTG_25270.
* Links beta-D-Glucose and D-Glucono-1,5-lactone. beta-D-Glucose + NADP+ <=> D-Glucono-1,5-lactone + NADPH + H+ (R01521, EC 1.1.1.47). Catalysed by glucose 1-dehydrogenase: BTG_25270.

[Modules complete in this genome]
* Cysteine biosynthesis, serine => cysteine (M00021)
* Citrate cycle, first carbon oxidation, oxaloacetate => 2-oxoglutarate (M00010)
* Citrate cycle, second carbon oxidation, 2-oxoglutarate => oxaloacetate (M00011)
* Glyoxylate cycle (M00012)
* Glycolysis, core module involving three-carbon compounds (M00002)
* Pentose phosphate pathway (Pentose phosphate cycle) (M00004)
* PRPP biosynthesis, ribose-5P => PRPP (M00005)
* Pentose phosphate pathway, oxidative phase, glucose-6P => ribulose-5P (M00006)
* Glycolysis (Embden-Meyerhof pathway), glucose => pyruvate (M00001)
* Pentose phosphate pathway, non-oxidative phase, fructose-6P => ribose-5P (M00007)
* Citrate cycle (TCA cycle, Krebs cycle) (M00009)
* Glycine cleavage system (M00621)
* Phosphate acetyltransferase-acetate kinase pathway, acetyl-CoA => acetate (M00579)
* Pyruvate oxidation, pyruvate => acetyl-CoA (M00307)
* Methylcitrate cycle (M00982)
